m9-EX_glc_e:3.72-EX_glcn_e:3.72Context_Model (extrevaro/e-merlin): Valine, leucine, and isoleucine metabolism
Organism: Pseudomonas putida KT2440
22 reactions and 19 genes.
The model file names no subsystems; reactions are grouped by the subsystem or pathway that their identifiers have in BiGG, VMH, KEGG or MetaCyc, so a group may be only a fragment of its pathway.

1. Dihydroxy-acid dehydratase (2,3-dihydroxy-3-methylbutanoate), EC 4.2.1.9
   (R)-2,3-Dihydroxy-3-methylbutanoate → 3-Methyl-2-oxobutanoate + H2O  (cytosol)
   Genes: PP_5128

2. 2-isopropylmalate synthase, EC 2.3.3.13
   3-Methyl-2-oxobutanoate + Acetyl-CoA + H2O → 3-Carboxy-3-hydroxy-4-methylpentanoate + CoA + H+  (cytosol)
   Genes: PP_1025

3. 2-isopropylmalate hydratase, EC 4.2.1.33
   2-Isopropylmaleate + H2O ⇌ 3-Carboxy-3-hydroxy-4-methylpentanoate  (cytosol)
   Genes: PP_1985 and PP_1986

4. Valine dehydrogenase, EC 1.4.1.23, 1.4.1.9
   H2O + NAD+ + L-Valine ⇌ 3-Methyl-2-oxobutanoate + H+ + NADH + Ammonium  (cytosol)
   Genes: PP_4617

5. Valine transaminase, EC 2.6.1.42, 2.6.1.6
   2-Oxoglutarate + L-Valine ⇌ 3-Methyl-2-oxobutanoate + L-Glutamate  (cytosol)
   Genes: PP_3511

6. Isoleucine transaminase, EC 2.6.1.42
   2-Oxoglutarate + L-Isoleucine ⇌ (S)-3-Methyl-2-oxopentanoate + L-Glutamate  (cytosol)
   Genes: PP_3511

7. Valine dehydrogenase
   H2O + NAD+ + L-Isoleucine ⇌ (S)-3-Methyl-2-oxopentanoate + H+ + NADH + Ammonium  (cytosol)
   Genes: PP_4617

8. Leucine transaminase, EC 2.6.1.42, 2.6.1.6, 2.6.1.67
   2-Oxoglutarate + L-Leucine ⇌ 4-Methyl-2-oxopentanoate + L-Glutamate  (cytosol)
   Genes: PP_3511

9. L leucine dehydrogenase, EC 1.4.1.9
   L-Leucine + H2O + NAD+ ⇌ 4-Methyl-2-oxopentanoate + H+ + NADH + Ammonium  (cytosol)
   Genes: PP_4617

10. 3-hydroxyisobutyrate dehydrogenase, EC 1.1.1.35
   3-Hydroxy-2-methylpropanoate + NAD+ → H+ + (S)-Methylmalonate semialdehyde + NADH  (cytosol)
   Genes: PP_4666

11. L 3 aminoisobutyrate transaminase
   L-Alanine + (S)-Methylmalonate semialdehyde ⇌ L-3-Amino-isobutanoate + Pyruvate  (cytosol)
   Genes: PP_0596

12. 2-aceto-2-hydroxybutanoate synthase, EC 2.2.1.6
   2-Oxobutanoate + H+ + Pyruvate → (S)-2-Aceto-2-hydroxybutanoate + CO2  (cytosol)
   Genes: PP_4679 and PP_4680

13. Ketol-acid reductoisomerase (2-Acetolactate), EC 1.1.1.86
   (S)-2-Aceto-2-hydroxybutanoate + H+ + NADPH ⇌ (R)-2,3-Dihydroxy-3-methylpentanoate + NADP+  (cytosol)
   Genes: PP_4678

14. Dihydroxy-acid dehydratase (2,3-dihydroxy-3-methylpentanoate), EC 4.2.1.9
   (R)-2,3-Dihydroxy-3-methylpentanoate → (S)-3-Methyl-2-oxopentanoate + H2O  (cytosol)
   Genes: PP_5128

15. Acetolactate synthase, EC 2.2.1.6
   H+ + 2 Pyruvate → (S)-2-Acetolactate + CO2  (cytosol)
   Genes: PP_1157 or PP_3365 or (PP_4679 and PP_4680)

16. Ketol-acid reductoisomerase (2,3-dihydroxy-3-methylbutanoate), EC 1.1.1.383, 1.1.1.86
   (R)-2,3-Dihydroxy-3-methylbutanoate + NADP+ ⇌ (S)-2-Acetolactate + H+ + NADPH  (cytosol)
   Genes: PP_4678

17. 3-isopropylmalate dehydrogenase, EC 1.1.1.85
   3-Carboxy-2-hydroxy-4-methylpentanoate + NAD+ → 3-Carboxy-4-methyl-2-oxopentanoate + H+ + NADH  (cytosol)
   Genes: PP_1988

18. 2-Oxo-4-methyl-3-carboxypentanoate decarboxylation, EC 1.1.1.85
   3-Carboxy-4-methyl-2-oxopentanoate + H+ → 4-Methyl-2-oxopentanoate + CO2  (cytosol)
   Genes: PP_s0001

19. 3-isopropylmalate dehydratase, EC 4.2.1.33
   3-Carboxy-2-hydroxy-4-methylpentanoate ⇌ 2-Isopropylmaleate + H2O  (cytosol)
   Genes: PP_1985 and PP_1986

20. Isovaleryl CoA synthetase
   3-Methylbutanoic acid + ATP C10H12N5O13P3 + CoA → AMP C10H12N5O7P + Isovaleryl-CoA + Diphosphate  (cytosol)
   Genes: PP_4063

21. Dihydroxy-acid dehydratase (2,3-dihydroxy-3-methylbutanoate), EC 4.2.1.9
   (R)-2,3-Dihydroxy-3-methylbutanoate → 3-Methyl-2-oxobutanoate + H2O  (cytosol)
   Genes: PP_5128

22. L-threonine deaminase, EC 4.3.1.19
   L-Threonine → 2-Oxobutanoate + Ammonium  (cytosol)
   Genes: PP_3446 or PP_4430 or PP_5149

Genes: PP_0596, PP_5128, PP_4666, PP_4617, PP_3511, PP_1988, PP_1985, PP_1986, PP_1025, PP_4063, PP_4678, PP_s0001, PP_3446, PP_4430, PP_5149, PP_4679, PP_4680, PP_1157, PP_3365